One subsystem of 246787.511 (emmamglass/ProbioticsAndWomensHealth), a genome-scale metabolic model of Bacteroides cellulosilyticus: 7 reactions and 10 genes.
The model file names no subsystems; reactions are grouped by the subsystem or pathway that their identifiers have in BiGG, VMH, KEGG or MetaCyc, so a group may be only a fragment of its pathway.
Gene identifiers with a prefix, such as bis:DXK01_015935, appear to be sequence matches in KEGG and can belong to other species.

- Pimeloyl-CoA + L-Alanine + H+ <-> 8-Amino-7-oxononanoate + CoA + CO2 in the cytosol. 6-Carboxyhexanoyl-Coa:L-Alanine C-Carboxyhexanoyltransferase (Decarboxylating) (EC 2.3.1.47), encoded by bis:DXK01_015935 or bcel:BcellWH2_05183.
- S-Adenosyl-L-methionine + 8-Amino-7-oxononanoate <-> S-Adenosyl-4-methylthio-2-oxobutanoate + 7-8-Diaminononanoate in the cytosol. 7,8-diaminonanoate transaminase (EC 2.6.1.62), encoded by bcel:BcellWH2_05184.
- 7-8-Diaminononanoate + ATP + CO2 -> Dethiobiotin + ADP + Phosphate + 3 H+ in the cytosol. 7,8-Diaminononanoate:carbon-dioxide cyclo-ligase (EC 6.3.3.3), encoded by bcel:BcellWH2_05180.
- Malonyl-CoA + S-Adenosyl-L-methionine <-> Malonyl-CoA methyl ester + S-Adenosyl-homocysteine in the cytosol. S-Adenosyl-L-Methionine:Malonyl-Coa O-Methyltransferase (EC 2.1.1.197), encoded by bcel:BcellWH2_05181 or vag:N646_0166 or paq:PAGR_g2943.
- O-[S-(6-methoxycarbonylhexanoyl)pantetheine-4'-phosphoryl]-L-serine(1-) residue + H2O <-> 7-Hydroxy-7-oxoheptanoyl-[acyl-carrier protein] + Methanol in the cytosol. Pimelyl-[Acyl-Carrier Protein] Methyl Ester Hydrolase (EC 3.1.1.85), encoded by nko:Niako_1317 or bcel:BcellWH2_05182.
- BIOT + ATP -> Biotinyl-5-AMP + PPi in the cytosol. Biotin:CoA ligase (AMP-forming) (EC 6.2.1.11, 6.3.4.10, 6.3.4.11), encoded by bcel:BcellWH2_03840.
- Apo-[carboxylase] + Biotinyl-5-AMP <-> AMP + 2 H+ + Holo-[carboxylase] in the cytosol. Biotinyl-5'-AMP:apo-[carboxylase] ligase (AMP-forming) (EC 6.3.4.10, 6.3.4.11, 6.3.4.15), encoded by bcel:BcellWH2_03840.

Genes: bis:DXK01_015935, bcel:BcellWH2_05183, bcel:BcellWH2_05181, vag:N646_0166, paq:PAGR_g2943, nko:Niako_1317, bcel:BcellWH2_05182, bcel:BcellWH2_05180, bcel:BcellWH2_03840, bcel:BcellWH2_05184

Subsystem: Biotin metabolism